One subsystem of AGORA2 Escherichia coli 042, a genome-scale metabolic model of Escherichia coli 042, version 2.01: 24 reactions and 29 genes.

1. 1,4-beta-D-Glucan glucohydrolase, EC 3.2.1.21
   cellobiose + Water => 2 D-glucose  (cytosol)
   Genes: WP_000871518.1

2. beta-glucosidase (methyl-alpha-D-glucoside), EC 3.2.1.21
   Water + alpha-Methyl-D-glucoside <=> D-glucose + methanol  (cytosol)
   Genes: WP_000871518.1

3. beta-glucosidase, EC 3.2.1.21
   Water + beta-Methylglucoside <=> D-glucose + methanol  (cytosol)
   Genes: WP_000871518.1

4. Sucrose:sucrose 1F-beta-D-fructosyltransferase
   2 Sucrose <=> 1F-beta-D-Fructosylsucrose + D-glucose  (cytosol)
   Genes: WP_001305916.1 or EC042_RS05360

5. beta-glucoside kinase, cellobiose kinase
   ATP + cellobiose => 6-Phospho-beta-D-glucosyl-(1,4)-D-glucose + ADP + proton  (cytosol)
   Genes: EC042_RS06190 or WP_001116587.1

6. glycogen synthase (ADPGlc), EC 2.4.1.21
   ADP alpha-D-glucoside(2-) => ADP + Glycogen + proton  (cytosol)
   Genes: EC042_RS19675

7. glycogen phosphorylase
   Glycogen + hydrogenphosphate => D-Glucose 1-phosphate  (cytosol)
   Genes: (EC042_RS19590 or WP_000081886.1) or (EC042_RS19670 or WP_000993441.1)

8. 3 phospho D glyceroyl phosphate alpha D glucose 1 phosphate 6 phosphotransferase
   3-Phospho-D-glyceroyl phosphate + D-Glucose 1-phosphate <=> 3-Phospho-D-glycerate + Alpha-D-Glucose 1,6-bisphosphate  (cytosol)
   Genes: EC042_RS22890

9. Maltodextrin phosphorylase (maltopentaose), EC 2.4.1.1
   maltopentaose + hydrogenphosphate <=> D-Glucose 1-phosphate + Maltotetraose  (cytosol)
   Genes: EC042_RS19590 or WP_000081886.1

10. Maltodextrin phosphorylase (maltohexaose), EC 2.4.1.1
   Maltohexaose + hydrogenphosphate <=> D-Glucose 1-phosphate + maltopentaose  (cytosol)
   Genes: WP_000081886.1 or EC042_RS19590

11. Maltodextrin phosphorylase (maltoheptaose), EC 2.4.1.1
   maltoheptaose + hydrogenphosphate <=> D-Glucose 1-phosphate + Maltohexaose  (cytosol)
   Genes: EC042_RS19590 or WP_000081886.1

12. Amylomaltase (maltohexaose), EC 2.4.1.25
   Maltose + Maltohexaose => D-glucose + maltoheptaose  (cytosol)
   Genes: EC042_RS19585

13. Amylomaltase (maltopentaose), EC 2.4.1.25
   Maltose + maltopentaose => D-glucose + Maltohexaose  (cytosol)
   Genes: EC042_RS19585

14. Amylomaltase (maltotetraose), EC 2.4.1.25
   Maltose + Maltotetraose => D-glucose + maltopentaose  (cytosol)
   Genes: EC042_RS19585

15. maltose-6-phosphate hydrolase, EC 3.2.1.122
   Water + Maltose 6-phosphate => D-Glucose 6-phosphate + D-glucose  (cytosol)
   Genes: EC042_RS21460

16. alpha,alpha-trehalose-phosphate synthase (UDP-forming), EC 2.4.1.15
   D-Glucose 6-phosphate + UDPglucose => proton + alpha,alpha-Trehalose 6-phosphate + UDP  (cytosol)
   Genes: EC042_RS10950

17. trehalose-6-phosphate hydrolase, EC 3.2.1.93
   Water + alpha,alpha-Trehalose 6-phosphate => D-Glucose 6-phosphate + D-glucose  (cytosol)
   Genes: EC042_RS25160

18. trehalose-phosphatase, EC 3.1.3.12
   Water + alpha,alpha-Trehalose 6-phosphate => hydrogenphosphate + Trehalose  (cytosol)
   Genes: EC042_RS10955

19. maltose trehalose isomerase, EC 5.4.99.16
   Trehalose <=> Maltose  (cytosol)
   Genes: WP_000073235.1 or EC042_RS16700

20. Amylomaltase (maltotriose), EC 2.4.1.25
   Maltose + maltotriose => D-glucose + Maltotetraose  (cytosol)
   Genes: EC042_RS19585

21. Alpha-Glucosidase, EC 3.2.1.20
   Water + Maltose => 2 D-glucose  (cytosol)
   Genes: (WP_000695464.1 or WP_000380869.1) or EC042_RS02285

22. maltose O-acetyltransferase, EC 2.3.1.79
   Acetyl-CoA + Maltose <=> Acetyl-maltose + Coenzyme A  (cytosol)
   Genes: EC042_RS02590 or WP_000102564.1

23. Alpha, Alpha-Trehalase, EC 3.2.1.28
   Water + Trehalose => 2 D-glucose  (cytosol)
   Genes: (WP_000934216.1 or EC042_RS06585) or EC042_RS20300 or (EC042_RS09475 or WP_000945938.1)

24. UDPglucose Pyrophosphohydrolase, EC 3.6.1.45, 3.6.1.8, 3.6.1.9
   Water + UDPglucose => D-Glucose 1-phosphate + 2 proton + UMP  (cytosol)
   Genes: EC042_RS02715

Genes: EC042_RS19585, WP_000871518.1, EC042_RS06190, WP_001116587.1, EC042_RS22890, EC042_RS19590, WP_000081886.1, EC042_RS19670, WP_000993441.1, EC042_RS19675, WP_000695464.1, WP_000380869.1, EC042_RS02285, EC042_RS21460, EC042_RS02590, WP_000102564.1, WP_000073235.1, EC042_RS16700, WP_001305916.1, EC042_RS05360, EC042_RS25160, EC042_RS10955, EC042_RS10950, WP_000934216.1, EC042_RS06585, EC042_RS20300, EC042_RS09475, WP_000945938.1, EC042_RS02715

Subsystem: Starch and sucrose metabolism